A KEGG organism pathway
Organism: Glaesserella parasuis ZJ0906 (Prokaryotes > Bacteria > other Gammaproteobacteria > Glaesserella)
Derived from the reference map by orthology, which does not show that the pathway is active here.

[Reaction sequence 1]
Step 1: Nitrate => Nitrite. Nitrite + Acceptor + H2O <=> Nitrate + Reduced acceptor (R00798, EC 1.7.99.-). Catalysed by nitrate reductase (cytochrome): K756_11935; nitrate reductase (cytochrome), electron transfer subunit: K756_11920. Alternatively: 2 Ferrocytochrome + Nitrate <=> 2 Ferricytochrome + Nitrite + H2O (R03071, EC 1.9.6.1). Catalysed by nitrate reductase (cytochrome): K756_11935.
Step 2: Nitrite => Ammonia. Ammonia + 2 H2O + 6 Ferricytochrome c <=> Nitrite + 6 Ferrocytochrome c + 6 H+ (R05712, EC 1.7.2.2). Catalysed by nitrite reductase (cytochrome c-552): nrfA (K756_01330).

[Further reactions]
- Ammonia => L-Glutamine. ATP + L-Glutamate + Ammonia <=> ADP + Orthophosphate + L-Glutamine (R00253, EC 6.3.1.2). Catalysed by glutamine synthetase: K756_11115.
- L-Glutamate <=> Ammonia. L-Glutamate + NADP+ + H2O <=> 2-Oxoglutarate + Ammonia + NADPH + H+ (R00248, EC 1.4.1.13). Catalysed by glutamate synthase (NADPH) large chain: K756_08450; glutamate synthase (NADPH) small chain: K756_08455.
- L-Glutamine => L-Glutamate. 2 L-Glutamate + NADP+ <=> L-Glutamine + 2-Oxoglutarate + NADPH + H+ (R00114, EC 1.4.1.13). Catalysed by glutamate synthase (NADPH) large chain: K756_08450; glutamate synthase (NADPH) small chain: K756_08455.
- CO2 => HCO3-. HCO3- + H+ <=> CO2 + H2O (R10092, EC 4.2.1.1). Catalysed by carbonic anhydrase: K756_11240.

This pathway is Nitrogen metabolism - Glaesserella parasuis ZJ0906.
KEGG pathway hpaz00910
Class: Metabolism > Energy metabolism
